Cardiolipin Biosynthesis CL(a-13:0/i-18:0/a-21:0/i-16:0) (SMP0047273, PW048179)

Organism: Homo sapiens
Category: Disease

Summary
Cardiolipin (CL) is an important component of the inner mitochondrial membrane where it constitutes about 20% of the total lipid composition. It is essential for the optimal function of numerous enzymes that are involved in mitochondrial energy metabolism. (Wikipedia) Cardiolipin biosynthesis occurs mainly in the mitochondria, but there also exists an alternative synthesis route for CDP-diacylglycerol that takes place in the endoplasmic reticulum. This second route may supplement this pathway. All membrane-localized enzymes are coloured dark green in the image. First, dihydroxyacetone phosphate (or glycerone phosphate) from glycolysis is used by the cytosolic enzyme glycerol-3-phosphate dehydrogenase [NAD(+)] to synthesize sn-glycerol 3-phosphate. Second, the mitochondrial outer membrane enzyme glycerol-3-phosphate acyltransferase esterifies an acyl-group to the sn-1 position of sn-glycerol 3-phosphate to form 1-acyl-sn-glycerol 3-phosphate (lysophosphatidic acid or LPA). Third, the enzyme 1-acyl-sn-glycerol-3-phosphate acyltransferase converts LPA into phosphatidic acid (PA or 1,2-diacyl-sn-glycerol 3-phosphate) by esterifying an acyl-group to the sn-2 position of the glycerol backbone. PA is then transferred to the inner mitochondrial membrane to continue cardiolipin synthesis. Fourth, magnesium-dependent phosphatidate cytidylyltransferase catalyzes the conversion of PA into CDP-diacylglycerol. Fifth, CDP-diacylglycerol--glycerol-3-phosphate 3-phosphatidyltransferase synthesizes phosphatidylglycerophosphate (PGP). Sixth, phosphatidylglycerophosphatase and protein-tyrosine phosphatase dephosphorylates PGP to form phosphatidylglycerol (PG). Last, cardiolipin synthase catalyzes the synthesis of cardiolipin by transferring a phosphatidyl group from a second CDP-diacylglycerol to PG. It requires a divalent metal cation cofactor. Newly synthesized cardiolipins undergo remodeling, a process carried out by the enzyme tafazzin. A mutated tafazzin gene disrupts this post-synthetic remodeling and causes Barth syndrome (BTHS), an X-linked human disease (PMID: 16973164). BTHS patients seem to lack acyl specificity and consequently, many potential cardiolipin species can exist (PMID: 16226238).

Proteins
Phosphatidate cytidylyltransferase 2 (CDS2, O95674); Cardiolipin synthase (CRLS1, Q9UJA2); CDP-diacylglycerol--glycerol-3-phosphate 3-phosphatidyltransferase, mitochondrial (PGS1, Q32NB8); Glycerol-3-phosphate acyltransferase 1, mitochondrial (GPAM, Q9HCL2); Glycerol-3-phosphate dehydrogenase [NAD(+)], cytoplasmic (GPD1, P21695); Phosphatidylglycerophosphatase and protein-tyrosine phosphatase 1 (PTPMT1, Q8WUK0); 1-acyl-sn-glycerol-3-phosphate acyltransferase epsilon (AGPAT5, Q9NUQ2)

Metabolites
Anteisotridecanoyl-CoA; CDP-DG(a-13:0/i-18:0); CDP-DG(a-21:0/i-16:0); CL(a-13:0/i-18:0/a-21:0/i-16:0); Coenzyme A; Cytidine monophosphate; Cytidine triphosphate; Dihydroxyacetone phosphate; Glycerol 3-phosphate; Hydrogen Ion; Isooctadecanoyl-CoA; LPA(a-13:0/0:0); NAD; NADH; PA(a-13:0/i-18:0); PG(a-13:0/i-18:0); PGP(a-13:0/i-18:0); Phosphate; Pyrophosphate; Water

Reactions and transport
1. NADH + Dihydroxyacetone phosphate + Hydrogen Ion => NAD + Glycerol 3-phosphate; catalysed by Glycerol-3-phosphate dehydrogenase [NAD(+)], cytoplasmic (GPD1)
2. Anteisotridecanoyl-CoA + Glycerol 3-phosphate => Coenzyme A + LPA(a-13:0/0:0); catalysed by Glycerol-3-phosphate acyltransferase 1, mitochondrial (GPAM)
3. Isooctadecanoyl-CoA + LPA(a-13:0/0:0) => Coenzyme A + PA(a-13:0/i-18:0); catalysed by 1-acyl-sn-glycerol-3-phosphate acyltransferase epsilon (AGPAT5)
4. Cytidine triphosphate + PA(a-13:0/i-18:0) => CDP-DG(a-13:0/i-18:0) + Pyrophosphate; catalysed by Phosphatidate cytidylyltransferase 2 (CDS2); EC 2.7.7.41
5. CDP-DG(a-13:0/i-18:0) + Glycerol 3-phosphate => Cytidine monophosphate + PGP(a-13:0/i-18:0); catalysed by CDP-diacylglycerol--glycerol-3-phosphate 3-phosphatidyltransferase, mitochondrial (PGS1); EC 2.7.8.5
6. Water + PGP(a-13:0/i-18:0) => PG(a-13:0/i-18:0) + Phosphate; catalysed by Phosphatidylglycerophosphatase and protein-tyrosine phosphatase 1 (PTPMT1)
7. PG(a-13:0/i-18:0) + CDP-DG(a-21:0/i-16:0) => Cytidine monophosphate + CL(a-13:0/i-18:0/a-21:0/i-16:0); catalysed by Cardiolipin synthase (CRLS1)

Linked pathways
Glycolysis via Dihydroxyacetone phosphate

References
PMID 16678169, PMID 21173190, PMID 22409430, PMID 18238778, PMID 16460752, PMID 24549054, PMID 7772607, PMID 14702039, PMID 17974005